A KEGG organism pathway
Organism: Mycobacterium tuberculosis RGTB327 (Prokaryotes > Bacteria > Actinomycetota > Mycobacterium)
Projected from a reference pathway through KEGG orthologs, so not all of it need apply to this organism.

Reactions:
  O-1-Alk-1-enyl-2-acyl-sn-glycero-3-phosphoethanolamine => 1-Alkenyl-2-acylglycerol. O-1-Alk-1-enyl-2-acyl-sn-glycero-3-phosphoethanolamine + H2O <=> 1-Alkenyl-2-acylglycerol + Ethanolamine phosphate (R07381, EC 3.1.4.3). Catalysed by phospholipase C: MRGA327_14455, MRGA327_14460, MRGA327_14465.
  Acylglycerone phosphate => O-Alkylglycerone phosphate. Acylglycerone phosphate + Long-chain alcohol <=> O-Alkylglycerone phosphate + Long-chain acid anion (R04311, EC 2.5.1.26). Catalysed by alkyldihydroxyacetonephosphate synthase: MRGA327_13895.

Name of this pathway: Ether lipid metabolism - Mycobacterium tuberculosis RGTB327
KEGG pathway mtg00565
Class: Metabolism > Lipid metabolism
